Fructose and mannose metabolism in Bacillus subtilis subsp subtilis str JH642
Subsystem of AGORA2 Bacillus subtilis subsp subtilis str JH642, a genome-scale metabolic model of Bacillus subtilis subsp subtilis str JH642, version 2.01. It holds 10 reactions and 12 genes.

1. D-Fructose 1-Phosphate D-Glyceraldehyde-3-Phosphate-Lyase (FBA2), EC 4.1.2.13
   D-Fructose 1-phosphate <-> Dihydroxyacetone phosphate + D-Glyceraldehyde  (cytosol)
   Genes: JH642_RS20040

2. Rhamnulose-1-phosphate aldolase (RMPA), EC 4.1.2.19
   L-Rhamnulose 1-phosphate <-> Dihydroxyacetone phosphate + (S)-lactaldehyde  (cytosol)
   Genes: JH642_RS16965 and JH642_RS16965

3. Hexokinase (D-Mannose:ATP) (HEX4), EC 2.7.1.1, 2.7.1.7
   ATP + D-Mannose -> ADP + H+ + D-Mannose 6-phosphate  (cytosol)

4. Mannose-6-Phosphate Isomerase (MAN6PI), EC 5.3.1.8
   D-Mannose 6-phosphate <-> D-Fructose 6-phosphate  (cytosol)
   Genes: JH642_RS03305 or JH642_RS14430 or JH642_RS06675 or JH642_RS19345

5. Alpha-galactosidase (EC 3.2.1.22) (MANA4)
   H2O + mannotriose (beta-1,4) <-> D-Galactose + Melibiose  (cytosol)
   Genes: JH642_RS04020 or JH642_RS16365

6. L-rhamnose isomerase (RMI), EC 5.3.1.14
   L-Rhamnose <-> L-Rhamnulose  (cytosol)
   Genes: JH642_RS16945

7. rhamnulokinase (RMK), EC 2.7.1.5
   ATP + L-Rhamnulose -> ADP + H+ + L-Rhamnulose 1-phosphate  (cytosol)
   Genes: JH642_RS16955

8. D-Sorbitol Dehydrogenase (D-Fructose Producing) (SBTD_D2), EC 1.1.1.14, 1.1.1.15
   NAD+ + D-glucitol -> D-Fructose + H+ + NADH  (cytosol)
   Genes: JH642_RS03505

9. Hexokinase (D-Fructose:ATP) (HEX7), EC 2.7.1.1, 2.7.1.4
   ATP + D-Fructose -> ADP + D-Fructose 6-phosphate + H+  (cytosol)

10. xylose isomerase (XYLI2), EC 5.3.1.5
   D-glucose <-> D-Fructose  (cytosol)
   Genes: JH642_RS09660

Genes: JH642_RS20040, JH642_RS03305, JH642_RS14430, JH642_RS06675, JH642_RS19345, JH642_RS04020, JH642_RS16365, JH642_RS16945, JH642_RS16955, JH642_RS16965, JH642_RS03505, JH642_RS09660